# Sulfur cycle - Carnobacterium divergens
KEGG pathway cdj01320
Organism: Carnobacterium divergens (Prokaryotes > Bacteria > Bacilli > Carnobacterium)
Derived from the reference map by orthology, which does not show that the pathway is active here.
Class: Pathway map

[Reactions]
* Hydrogen sulfide => L-Cysteine. O-Acetyl-L-serine + Hydrogen sulfide <=> L-Cysteine + Acetate (R00897, EC 2.5.1.47). Catalysed by cysteine synthase: BFC22_12520.

[Modules complete in this genome]
* Cysteine biosynthesis, serine => cysteine (M00021)
